C5-Branched dibasic acid metabolism in Enterococcus faecalis (strain ATCC 47077 / OG1RF)
Subsystem of Path2Models BMID000000142649, a genome-scale metabolic model of Enterococcus faecalis (strain ATCC 47077 / OG1RF). It holds 2 reactions and 2 genes.
The model assigns no subsystems; reactions are grouped by the KEGG pathway of their KEGG reaction, so a group may be only a fragment of its pathway. Arrows are two-way because the pipeline did not curate directions.

reaction | equation | compartment | EC | gene rule | PMID
MNXR392_i: pyruvate:pyruvate acetaldehydetransferase (decarboxylating) | H(+) + 2 pyruvate ⇌ CO(2) + 2-acetyllactate | intracellular | 2.2.1.6, 4.1.3.18 | OG1RF_10985 | -
MNXR391_i: 2-Acetolactate carboxy-lyase | H(+) + 2-acetyllactate ⇌ CO(2) + (R)-acetoin | intracellular | 4.1.1.5 | OG1RF_10986 | -